GCA_003086385 (mjrimon/Sulfolobus-panGEM): pyruvate fermentation to hexanol (engineered)
Organism: an organism or community that the file does not name
32 reactions and 2 genes.
The model file names no subsystems; reactions are grouped by the subsystem or pathway that their identifiers have in BiGG, VMH, KEGG or MetaCyc, so a group may be only a fragment of its pathway.

1. (S)-3-Hydroxybutanoyl-CoA:NAD+ oxidoreductase, EC 1.1.1.35
   NAD + (S)-3-Hydroxybutyryl-CoA ⇌ H+ + NADH + Acetoacetyl-CoA  (cytosol)
   Genes: gp_WP_011278437_1

2. (S)-3-Hydroxybutanoyl-CoA hydro-lyase, EC 4.2.1.55
   (S)-3-Hydroxybutyryl-CoA ⇌ H2O + Crotonyl-CoA  (cytosol)
   Genes: gp_WP_011278446_1

3. (3R)-3-Hydroxybutanoyl-CoA hydro-lyase, EC 4.2.1.55
   (R)-3-Hydroxybutanoyl-CoA ⇌ H2O + Crotonyl-CoA  (cytosol)
   Genes: gp_WP_011278446_1

4. rxn03874, EC 4.2.1.55
   H+ + H2O + Crotonyl-CoA ⇌ 3-Hydroxybutanoyl-CoA  (cytosol)
   Genes: gp_WP_011278446_1

5. (S)-3-Hydroxydodecanoyl-CoA hydro-lyase, EC 4.2.1.74
   (S)-3-Hydroxydodecanoyl-CoA ⇌ H2O + (2E)-Dodecenoyl-CoA  (cytosol)
   Genes: gp_WP_011278446_1 and gp_WP_011278437_1

6. (S)-3-Hydroxyhexadecanoyl-CoA:NAD+ oxidoreductase, EC 1.1.1.35
   NAD + (S)-3-Hydroxyhexadecanoyl-CoA ⇌ H+ + NADH + 3-Oxopalmitoyl-CoA  (cytosol)
   Genes: gp_WP_011278437_1

7. (S)-3-Hydroxyhexadecanoyl-CoA hydro-lyase, EC 4.2.1.74
   (S)-3-Hydroxyhexadecanoyl-CoA ⇌ H2O + (2E)-Hexadecenoyl-CoA  (cytosol)
   Genes: gp_WP_011278446_1 and gp_WP_011278437_1

8. (S)-3-Hydroxydodecanoyl-CoA:NAD+ oxidoreductase, EC 1.1.1.35
   NAD + (S)-3-Hydroxydodecanoyl-CoA ⇌ H+ + NADH + 3-Oxododecanoyl-CoA  (cytosol)
   Genes: gp_WP_011278437_1

9. (S)-Hydroxydecanoyl-CoA:NAD+ oxidoreductase, EC 1.1.1.35
   NAD + (S)-Hydroxydecanoyl-CoA ⇌ H+ + NADH + 3-Oxodecanoyl-CoA  (cytosol)
   Genes: gp_WP_011278437_1

10. (S)-Hydroxydecanoyl-CoA hydro-lyase, EC 4.2.1.74
   (S)-Hydroxydecanoyl-CoA ⇌ H2O + (2E)-Decenoyl-CoA  (cytosol)
   Genes: gp_WP_011278446_1 and gp_WP_011278437_1

11. (S)-Hydroxyoctanoyl-CoA:NAD+ oxidoreductase, EC 1.1.1.35
   NAD + (S)-Hydroxyoctanoyl-CoA ⇌ H+ + NADH + 3-Oxooctanoyl-CoA  (cytosol)
   Genes: gp_WP_011278437_1

12. (S)-Hydroxyoctanoyl-CoA hydro-lyase, EC 4.2.1.74
   (S)-Hydroxyoctanoyl-CoA ⇌ H2O + (2E)-Octenoyl-CoA  (cytosol)
   Genes: gp_WP_011278446_1 and gp_WP_011278437_1

13. (S)-Hydroxyhexanoyl-CoA:NAD+ oxidoreductase, EC 1.1.1.35
   NAD + (S)-Hydroxyhexanoyl-CoA ⇌ H+ + NADH + 3-Oxohexanoyl-CoA  (cytosol)
   Genes: gp_WP_011278437_1

14. (S)-Hydroxyhexanoyl-CoA hydro-lyase, EC 4.2.1.74
   (S)-Hydroxyhexanoyl-CoA ⇌ H2O + (2E)-Hexenoyl-CoA  (cytosol)
   Genes: gp_WP_011278446_1 and gp_WP_011278437_1

15. 3alpha,7alpha,24-trihydroxy-5beta-cholestanoyl-CoA:NAD+ oxidoreductase, EC 1.1.1.35
   NAD + 3alpha,7alpha,24-Trihydroxy-5beta-cholestanoyl-CoA ⇌ H+ + NADH + 3alpha,7alpha-Dihydroxy-5beta-24-oxocholestanoyl-CoA  (cytosol)
   Genes: gp_WP_011278437_1

16. 3alpha,7alpha,12alpha,24-tetrahydroxy-5beta-cholestanoyl-CoA:NAD+ oxidoreductase, EC 1.1.1.35
   NAD + 3alpha,7alpha,12alpha,24-Tetrahydroxy-5beta-cholestanoyl-CoA ⇌ H+ + NADH + 3alpha,7alpha,12alpha-Trihydroxy-5beta-24-oxocholestanoyl-CoA  (cytosol)
   Genes: gp_WP_011278437_1

17. 3alpha,7alpha,12alpha,24-tetrahydroxy-5beta-cholestanoyl-CoA:NAD+ oxidoreductase, EC 1.1.1.35
   NAD + (24R,25R)-3alpha,7alpha,12alpha,24-Tetrahydroxy-5beta-cholestan-26- oyl-CoA ⇌ H+ + NADH + 3alpha,7alpha,12alpha-Trihydroxy-5beta-24-oxocholestanoyl-CoA  (cytosol)
   Genes: gp_WP_011278437_1

18. (3S)-3-Hydroxyacyl-CoA:NAD+ oxidoreductase, EC 1.1.1.35
   NAD + (Hydroxymethylphenyl)succinyl-CoA ⇌ H+ + NADH + Benzoylsuccinyl-CoA  (cytosol)
   Genes: gp_WP_011278437_1

19. (S)-3-hydroxyacyl-CoA:NAD+ oxidoreductase, EC 1.1.1.35
   H+ + NADH + 3-Oxoadipyl-CoA → NAD + (3S)-3-Hydroxyadipyl-CoA  (cytosol)
   Genes: gp_WP_011278437_1

20. (3S)-3-Hydroxyacyl-CoA:NAD+ oxidoreductase, EC 1.1.1.35
   NAD + (S)-3-Hydroxyacyl-CoA ⇌ H+ + NADH + 3-Oxoacyl-CoA  (cytosol)
   Genes: gp_WP_011278437_1

21. (3S)-3-Hydroxyacyl-CoA hydro-lyase, EC 4.2.1.74
   (S)-3-Hydroxyacyl-CoA ⇌ H2O + trans-2-Enoyl-CoA  (cytosol)
   Genes: gp_WP_011278446_1 and gp_WP_011278437_1

22. (S)-3-Hydroxytetradecanoyl-CoA:NAD+ oxidoreductase, EC 1.1.1.35
   H+ + NADH + 3-Oxotetradecanoyl-CoA → NAD + (S)-3-Hydroxytetradecanoyl-CoA  (cytosol)
   Genes: gp_WP_011278437_1

23. (S)-3-Hydroxytetradecanoyl-CoA hydro-lyase, EC 4.2.1.74
   (S)-3-Hydroxytetradecanoyl-CoA ⇌ H2O + (2E)-Tetradecenoyl-CoA  (cytosol)
   Genes: gp_WP_011278446_1 and gp_WP_011278437_1

24. rxn07679, EC 4.2.1.74
   3-Hydroxy-OPC8-CoA ⇌ H2O + trans-2-Enoyl-OPC8-CoA  (cytosol)
   Genes: gp_WP_011278446_1 and gp_WP_011278437_1

25. rxn07680, EC 1.1.1.35
   NAD + 3-Hydroxy-OPC8-CoA ⇌ H+ + NADH + 3-Oxo-OPC8-CoA  (cytosol)
   Genes: gp_WP_011278437_1

26. rxn07683, EC 4.2.1.74
   3-Hydroxy-OPC6-CoA ⇌ H2O + trans-2-Enoyl-OPC6-CoA  (cytosol)
   Genes: gp_WP_011278446_1 and gp_WP_011278437_1

27. rxn07684, EC 1.1.1.35
   NAD + 3-Hydroxy-OPC6-CoA ⇌ H+ + NADH + 3-Oxo-OPC6-CoA  (cytosol)
   Genes: gp_WP_011278437_1

28. rxn07687, EC 4.2.1.74
   3-Hydroxy-OPC4-CoA ⇌ H2O + trans-2-Enoyl-OPC4-CoA  (cytosol)
   Genes: gp_WP_011278446_1 and gp_WP_011278437_1

29. rxn07688, EC 1.1.1.35
   NAD + 3-Hydroxy-OPC4-CoA ⇌ H+ + NADH + 3-Oxo-OPC4-CoA  (cytosol)
   Genes: gp_WP_011278437_1

30. 3-hydroxy-5-methylhex-4-enoyl-CoA:NAD+ oxidoreductase, EC 1.1.1.35
   NAD + 3-Hydroxy-5-methylhex-4-enoyl-CoA ⇌ H+ + NADH + 5-Methyl-3-oxo-4-hexenoyl-CoA  (cytosol)
   Genes: gp_WP_011278437_1

31. 3-hydroxyacyl-CoA dehydrogenase (3-oxooctadecanoyl-CoA), EC 1.1.1.35
   NAD + (S)-3-Hydroxyoctadecanoyl-CoA → H+ + NADH + 3-Oxostearoyl-CoA  (cytosol)
   Genes: gp_WP_011278437_1

32. 3-Hydroxy-2-methylpropanoate:NAD+ oxidoreductase, EC 1.1.1.35
   NAD + (2R)-3-hydroxy-2-methylpropanoate ⇌ H+ + NADH + (2S)-2-methyl-3-oxopropanoate  (cytosol)
   Genes: gp_WP_011278437_1

Genes: gp_WP_011278437_1, gp_WP_011278446_1